One subsystem of sMtb2.0 (guisantagui/thesisRepo), a genome-scale metabolic model of Mycobacterium tuberculosis H37Rv: 89 reactions and 129 genes.

1. FAS1
   12 H+ + 6 Malonyl-[acyl-carrier protein] + 12 NADPH + propionyl-ACP → 6 Acyl-carrier protein + 6 CO2 + 6 H2O + 12 NADP+ + pentadecanoyl-ACP  (cytoplasm)
   Genes: fas

2. FABD13
   CoA + propionyl-ACP ⇌ Acyl-carrier protein + Propanoyl-CoA  (cytoplasm)
   Genes: (fabD or fabD2) and acpM

3. FABD12
   CoA + pentadecanoyl-ACP ⇌ Acyl-carrier protein + pentadecanoyl-CoA  (cytoplasm)
   Genes: (fabD or fabD2) and acpM

4. FABD11
   CoA + heptadecanoyl-ACP ⇌ Acyl-carrier protein + heptadecanoyl-CoA  (cytoplasm)
   Genes: (fabD or fabD2) and acpM

5. FABD10
   CoA + nonadecanoyl-ACP ⇌ Acyl-carrier protein + nonadecanoyl-COA  (cytoplasm)
   Genes: (fabD or fabD2) and acpM

6. FABD1
   CoA + Hexadecanoyl-[acp] ⇌ Acyl-carrier protein + Palmitoyl-CoA  (cytoplasm)
   Genes: (fabD or fabD2) and acpM

7. FABD7
   CoA + tetracosanoyl-ACP ⇌ Acyl-carrier protein + Tetracosanoyl-CoA  (cytoplasm)
   Genes: (fabD or fabD2) and acpM

8. FABD3
   CoA + Octadecanoyl-[acyl-carrier protein] ⇌ Acyl-carrier protein + Stearoyl-CoA  (cytoplasm)
   Genes: (fabD or fabD2) and acpM

9. FABD9
   CoA + octacosanoyl-ACP ⇌ Acyl-carrier protein + octacosanoyl-COA  (cytoplasm)
   Genes: (fabD or fabD2) and acpM

10. FABD8
   CoA + hexacosanoyl-ACP ⇌ Acyl-carrier protein + hexacosanoyl-CoA  (cytoplasm)
   Genes: (fabD or fabD2) and acpM

11. FABD5
   CoA + eicosanoyl-ACP ⇌ Acyl-carrier protein + Eicosanoyl-CoA  (cytoplasm)
   Genes: (fabD or fabD2) and acpM

12. FABD6
   CoA + docosanoyl-ACP ⇌ Acyl-carrier protein + Docosanoyl-CoA  (cytoplasm)
   Genes: (fabD or fabD2) and acpM

13. ACPM
   Acyl-carrier protein + (S)-Methylmalonyl-CoA → CoA + (R)-methylmalonyl-ACP  (cytoplasm)
   Genes: (fabD or fabD2) and acpM

14. PKS33, EC 2.3.1.-
   4 H+ + 4 NADPH + Stearoyl-CoA + 3 (R)-methylmalonyl-ACP → 3 Acyl-carrier protein + 3 CO2 + CoA + 2 H2O + Mycolipdienoate + 4 NADP+  (cytoplasm)
   Genes: pks3 and mmpL10

15. PKS32
   5 H+ + 5 NADPH + Stearoyl-CoA + 3 (R)-methylmalonyl-ACP → 3 Acyl-carrier protein + 3 CO2 + CoA + 2 H2O + Mycolipenoate + 5 NADP+  (cytoplasm)
   Genes: pks3 and papA3

16. PKS31
   6 H+ + 6 NADPH + Stearoyl-CoA + 3 (R)-methylmalonyl-ACP → 3 Acyl-carrier protein + 3 CO2 + CoA + 2 H2O + Mycolipanoate + 6 NADP+  (cytoplasm)
   Genes: pks3 and pks4

17. FADD348
   ATP + Docosanoyl-CoA + 2 H2O → AMP + CoA + Docosanoic acid + Diphosphate  (cytoplasm)
   Genes: fadD34 or fadD10 or fadD7 or fadD5 or fadD4 or fadD2 or fadD30 or fadD8 or Rv0852 or fadD14 or fadD21 or fadD36 or fadD6 or fadD12 or fadD25 or fadD24 or Rv1549 or fadD11 or fadD1 or fadD31 or fadD15 or fadD35 or fadD9 or fadD26 or fadD28 or fadD22 or fadD29 or fadD13 or fadD17 or fadD18 or fadD19 or fadD3 or fadD32 or fadD23

18. FADD3410
   ATP + CoA + Docosanoic acid → AMP + Docosanoyl-CoA + Diphosphate  (cytoplasm)
   Genes: fadD34 or fadD10 or fadD7 or fadD5 or fadD4 or fadD2 or fadD30 or fadD8 or Rv0852 or fadD14 or fadD21 or fadD36 or fadD6 or fadD12 or fadD25 or fadD24 or Rv1549 or fadD11 or fadD1 or fadD31 or fadD15 or fadD35 or fadD9 or fadD26 or fadD28 or fadD22 or fadD29 or fadD13 or fadD17 or fadD18 or fadD19 or fadD3 or fadD32 or fadD23

19. FADD3411
   ATP + Eicosanoyl-CoA + 2 H2O → AMP + CoA + Icosanoic acid + Diphosphate  (cytoplasm)
   Genes: fadD34 or fadD10 or fadD7 or fadD5 or fadD4 or fadD2 or fadD30 or fadD8 or Rv0852 or fadD14 or fadD21 or fadD36 or fadD6 or fadD12 or fadD25 or fadD24 or Rv1549 or fadD11 or fadD1 or fadD31 or fadD15 or fadD35 or fadD9 or fadD26 or fadD28 or fadD22 or fadD29 or fadD13 or fadD17 or fadD18 or fadD19 or fadD3 or fadD32 or fadD23

20. FADD3412
   ATP + CoA + Icosanoic acid → AMP + Eicosanoyl-CoA + Diphosphate  (cytoplasm)
   Genes: fadD34 or fadD10 or fadD7 or fadD5 or fadD4 or fadD2 or fadD30 or fadD8 or Rv0852 or fadD14 or fadD21 or fadD36 or fadD6 or fadD12 or fadD25 or fadD24 or Rv1549 or fadD11 or fadD1 or fadD31 or fadD15 or fadD35 or fadD9 or fadD26 or fadD28 or fadD22 or fadD29 or fadD13 or fadD17 or fadD18 or fadD19 or fadD3 or fadD32 or fadD23

21. PLSB22
   Eicosanoyl-CoA + 34 sn-Glycerol 3-phosphate + hexacosanoyl-CoA + 2 Palmitoyl-CoA + nonadecanoyl-COA + Stearoyl-CoA + 27 pentadecanoyl-CoA + Tetracosanoyl-CoA → 34 1-Palmitoylglycerol 3-phosphate + 34 CoA  (cytoplasm)
   Genes: plsB2 or plsB1

22. PLSC1, EC 2.3.1.51
   1-Palmitoylglycerol 3-phosphate + Tuberculosteroyl acp → Acyl-carrier protein + Phosphatidate  (cytoplasm)
   Genes: plsC or Rv2182c

23. PLSC2
   10 1-Palmitoylglycerol 3-phosphate + Eicosanoyl-CoA + hexacosanoyl-CoA + 2 Palmitoyl-CoA + nonadecanoyl-COA + 3 Stearoyl-CoA + pentadecanoyl-CoA + Tetracosanoyl-CoA → 10 CoA + 10 Phosphatidate  (cytoplasm)
   Genes: plsC or Rv2182c

24. FADD344
   ATP + 2 H2O + hexacosanoyl-CoA → AMP + CoA + hexacosanoate + Diphosphate  (cytoplasm)
   Genes: fadD34 or fadD10 or fadD7 or fadD5 or fadD4 or fadD2 or fadD30 or fadD8 or Rv0852 or fadD14 or fadD21 or fadD36 or fadD6 or fadD12 or fadD25 or fadD24 or Rv1549 or fadD11 or fadD1 or fadD31 or fadD15 or fadD35 or fadD9 or fadD26 or fadD28 or fadD22 or fadD29 or fadD13 or fadD17 or fadD18 or fadD19 or fadD3 or fadD32 or fadD23

25. FADD345
   ATP + CoA + hexacosanoate → AMP + hexacosanoyl-CoA + Diphosphate  (cytoplasm)
   Genes: fadD34 or fadD10 or fadD7 or fadD5 or fadD4 or fadD2 or fadD30 or fadD8 or Rv0852 or fadD14 or fadD21 or fadD36 or fadD6 or fadD12 or fadD25 or fadD24 or Rv1549 or fadD11 or fadD1 or fadD31 or fadD15 or fadD35 or fadD9 or fadD26 or fadD28 or fadD22 or fadD29 or fadD13 or fadD17 or fadD18 or fadD19 or fadD3 or fadD32 or fadD23

26. FADD3415
   ATP + 2 H2O + Stearoyl-CoA → AMP + CoA + Stearate + Diphosphate  (cytoplasm)
   Genes: fadD34 or fadD10 or fadD7 or fadD5 or fadD4 or fadD2 or fadD30 or fadD8 or Rv0852 or fadD14 or fadD21 or fadD36 or fadD6 or fadD12 or fadD25 or fadD24 or Rv1549 or fadD11 or fadD1 or fadD31 or fadD15 or fadD35 or fadD9 or fadD26 or fadD28 or fadD22 or fadD29 or fadD13 or fadD17 or fadD18 or fadD19 or fadD3 or fadD32 or fadD23

27. FADD3416
   ATP + CoA + Stearate → AMP + Stearoyl-CoA + Diphosphate  (cytoplasm)
   Genes: fadD34 or fadD10 or fadD7 or fadD5 or fadD4 or fadD2 or fadD30 or fadD8 or Rv0852 or fadD14 or fadD21 or fadD36 or fadD6 or fadD12 or fadD25 or fadD24 or Rv1549 or fadD11 or fadD1 or fadD31 or fadD15 or fadD35 or fadD9 or fadD26 or fadD28 or fadD22 or fadD29 or fadD13 or fadD17 or fadD18 or fadD19 or fadD3 or fadD32 or fadD23

28. FADD346
   ATP + 2 H2O + Tetracosanoyl-CoA → AMP + CoA + Diphosphate + Tetracosanoic acid  (cytoplasm)
   Genes: fadD34 or fadD10 or fadD7 or fadD5 or fadD4 or fadD2 or fadD30 or fadD8 or Rv0852 or fadD14 or fadD21 or fadD36 or fadD6 or fadD12 or fadD25 or fadD24 or Rv1549 or fadD11 or fadD1 or fadD31 or fadD15 or fadD35 or fadD9 or fadD26 or fadD28 or fadD22 or fadD29 or fadD13 or fadD17 or fadD18 or fadD19 or fadD3 or fadD32 or fadD23

29. FADD347
   ATP + CoA + Tetracosanoic acid → AMP + Diphosphate + Tetracosanoyl-CoA  (cytoplasm)
   Genes: fadD34 or fadD10 or fadD7 or fadD5 or fadD4 or fadD2 or fadD30 or fadD8 or Rv0852 or fadD14 or fadD21 or fadD36 or fadD6 or fadD12 or fadD25 or fadD24 or Rv1549 or fadD11 or fadD1 or fadD31 or fadD15 or fadD35 or fadD9 or fadD26 or fadD28 or fadD22 or fadD29 or fadD13 or fadD17 or fadD18 or fadD19 or fadD3 or fadD32 or fadD23

30. MAS3
   Palmitoyl-CoA + Mycocerosic acid synthase → CoA + hexadecanoyl-MAS  (cytoplasm)
   Genes: mas

31. PKS2
   hexadecanoyl-MAS + 15 H+ + Malonyl-CoA + 15 NADPH + 7 (S)-Methylmalonyl-CoA → 8 CO2 + 7 CoA + 7 H2O + hydroxyphthioceranoyl-CoA + Mycocerosic acid synthase + 15 NADP+  (cytoplasm)
   Genes: pks2

32. FADD3419
   ATP + 2 H2O + Palmitoyl-CoA → AMP + CoA + Hexadecanoic acid + Diphosphate  (cytoplasm)
   Genes: fadD34 or fadD10 or fadD7 or fadD5 or fadD4 or fadD2 or fadD30 or fadD8 or Rv0852 or fadD14 or fadD21 or fadD36 or fadD6 or fadD12 or fadD25 or fadD24 or Rv1549 or fadD11 or fadD1 or fadD31 or fadD15 or fadD35 or fadD9 or fadD26 or fadD28 or fadD22 or fadD29 or fadD13 or fadD17 or fadD18 or fadD19 or fadD3 or fadD32 or fadD23

33. FADD9
   ATP + CoA + Hexadecanoic acid → AMP + Palmitoyl-CoA + Diphosphate  (cytoplasm)
   Genes: fadD34 or fadD10 or fadD7 or fadD5 or fadD4 or fadD2 or fadD30 or fadD8 or Rv0852 or fadD14 or fadD21 or fadD36 or fadD6 or fadD12 or fadD25 or fadD24 or Rv1549 or fadD11 or fadD1 or fadD31 or fadD15 or fadD35 or fadD9 or fadD26 or fadD28 or fadD22 or fadD29 or fadD13 or fadD17 or fadD18 or fadD19 or fadD3 or fadD32 or fadD23

34. FADE1
   CoA + FAD + H2O + NAD+ + nonadecanoyl-COA → Acetyl-CoA + FADH2 + heptadecanoyl-CoA + H+ + NADH  (cytoplasm)
   Genes: (fadE1 or fadE2 or Rv0215c or fadE4 or fadE5 or fadE6 or fadE7 or fadE9 or fadE10 or fadE12 or fadE13 or fadE15 or fadE16 or fadE18 or fadE17 or fadE20 or fadE21 or fadE22 or fadE24 or fadE23 or fadE25 or fadE31 or fadE32 or fadE33 or fadE34 or fadE36 or fadE35 or fadE8 or fadE19) and (echA1 or echA2 or echA3 or echA4 or echA5 or echA6 or echA7 or echA8 or echA9 or echA11 or echA10 or echA12 or echA13 or echA14 or echA15 or echA16 or echA17 or echA18 or Rv3374 or echA19 or echA21) and (fadB2 or fadB or fadB3 or fadB5 or fadB4) and (fadA2 or Rv0859 or fadA3 or fadA4 or fadA6)

35. ACCD6, EC 6.4.1.3, 6.3.4.14
   Malonyl-CoA ⇌ Acetyl-CoA + CO2  (cytoplasm)
   Genes: accD6 and accD4 and accD5 and accE5 and accA3

36. HSAG1, EC 1.2.1.10
   Acetaldehyde + CoA + NAD+ ⇌ Acetyl-CoA + H+ + NADH  (cytoplasm)
   Genes: hsaG

37. ACCD22, EC 6.4.1.2
   Acetyl-CoA + ATP + HCO3 + H+ → ADP + Malonyl-CoA + Orthophosphate  (cytoplasm)
   Genes: accA3 and accD6

38. PKS121
   Hexanoyl-CoA + 20 H+ + 5 Malonyl-CoA + 20 NADPH + 5 (S)-Methylmalonyl-CoA → 10 CO2 + 11 CoA + 9 H2O + 20 NADP+ + PENTA-METHYL-TRICONTANOYL  (cytoplasm)
   Genes: pks12

39. PKS122
   CoA + PENTA-METHYL-TRICONTANOYL → H2O + PENTA-METHYL-TRICONTANOYL-COA  (cytoplasm)
   Genes: pks12

40. PTA1, EC 2.3.1.8
   Acetyl phosphate + CoA ⇌ Acetyl-CoA + Orthophosphate  (cytoplasm)
   Genes: pta

41. FADD28
   ATP + 2 H2O + heptadecanoyl-CoA → AMP + CoA + heptadecanoate + Diphosphate  (cytoplasm)
   Genes: fadD34 or fadD10 or fadD7 or fadD5 or fadD4 or fadD2 or fadD30 or fadD8 or Rv0852 or fadD14 or fadD21 or fadD36 or fadD6 or fadD12 or fadD25 or fadD24 or Rv1549 or fadD11 or fadD1 or fadD31 or fadD15 or fadD35 or fadD9 or fadD26 or fadD28 or fadD22 or fadD29 or fadD13 or fadD17 or fadD18 or fadD19 or fadD3 or fadD32 or fadD23

42. FADD27
   ATP + CoA + heptadecanoate → AMP + heptadecanoyl-CoA + Diphosphate  (cytoplasm)
   Genes: fadD34 or fadD10 or fadD7 or fadD5 or fadD4 or fadD2 or fadD30 or fadD8 or Rv0852 or fadD14 or fadD21 or fadD36 or fadD6 or fadD12 or fadD25 or fadD24 or Rv1549 or fadD11 or fadD1 or fadD31 or fadD15 or fadD35 or fadD9 or fadD26 or fadD28 or fadD22 or fadD29 or fadD13 or fadD17 or fadD18 or fadD19 or fadD3 or fadD32 or fadD23

43. FADE2
   CoA + FAD + H2O + heptadecanoyl-CoA + NAD+ → Acetyl-CoA + FADH2 + H+ + NADH + pentadecanoyl-CoA  (cytoplasm)
   Genes: (fadE1 or fadE2 or Rv0215c or fadE4 or fadE5 or fadE6 or fadE7 or fadE9 or fadE10 or fadE12 or fadE13 or fadE15 or fadE16 or fadE18 or fadE17 or fadE20 or fadE21 or fadE22 or fadE24 or fadE23 or fadE25 or fadE31 or fadE32 or fadE33 or fadE34 or fadE36 or fadE35 or fadE8 or fadE19) and (echA1 or echA2 or echA3 or echA4 or echA5 or echA6 or echA7 or echA8 or echA9 or echA11 or echA10 or echA12 or echA13 or echA14 or echA15 or echA16 or echA17 or echA18 or Rv3374 or echA19 or echA21) and (fadB2 or fadB or fadB3 or fadB5 or fadB4) and (fadA2 or Rv0859 or fadA3 or fadA4 or fadA6)

44. FADE3
   CoA + FAD + H2O + NAD+ + pentadecanoyl-CoA → Acetyl-CoA + FADH2 + H+ + NADH + tridecanoyl-CoA  (cytoplasm)
   Genes: (fadE1 or fadE2 or Rv0215c or fadE4 or fadE5 or fadE6 or fadE7 or fadE9 or fadE10 or fadE12 or fadE13 or fadE15 or fadE16 or fadE18 or fadE17 or fadE20 or fadE21 or fadE22 or fadE24 or fadE23 or fadE25 or fadE31 or fadE32 or fadE33 or fadE34 or fadE36 or fadE35 or fadE8 or fadE19) and (echA1 or echA2 or echA3 or echA4 or echA5 or echA6 or echA7 or echA8 or echA9 or echA11 or echA10 or echA12 or echA13 or echA14 or echA15 or echA16 or echA17 or echA18 or Rv3374 or echA19 or echA21) and (fadB2 or fadB or fadB3 or fadB5 or fadB4) and (fadA2 or Rv0859 or fadA3 or fadA4 or fadA6)

45. FADE4
   CoA + FAD + H2O + NAD+ + tridecanoyl-CoA → Acetyl-CoA + FADH2 + H+ + NADH + undecanoyl-CoA  (cytoplasm)
   Genes: (fadE1 or fadE2 or Rv0215c or fadE4 or fadE5 or fadE6 or fadE7 or fadE9 or fadE10 or fadE12 or fadE13 or fadE15 or fadE16 or fadE18 or fadE17 or fadE20 or fadE21 or fadE22 or fadE24 or fadE23 or fadE25 or fadE31 or fadE32 or fadE33 or fadE34 or fadE36 or fadE35 or fadE8 or fadE19) and (echA1 or echA2 or echA3 or echA4 or echA5 or echA6 or echA7 or echA8 or echA9 or echA11 or echA10 or echA12 or echA13 or echA14 or echA15 or echA16 or echA17 or echA18 or Rv3374 or echA19 or echA21) and (fadB2 or fadB or fadB3 or fadB5 or fadB4) and (fadA2 or Rv0859 or fadA3 or fadA4 or fadA6)

46. FADE5
   CoA + FAD + H2O + NAD+ + undecanoyl-CoA → Acetyl-CoA + FADH2 + H+ + NADH + Nonanoyl-CoA  (cytoplasm)
   Genes: (fadE1 or fadE2 or Rv0215c or fadE4 or fadE5 or fadE6 or fadE7 or fadE9 or fadE10 or fadE12 or fadE13 or fadE15 or fadE16 or fadE18 or fadE17 or fadE20 or fadE21 or fadE22 or fadE24 or fadE23 or fadE25 or fadE31 or fadE32 or fadE33 or fadE34 or fadE36 or fadE35 or fadE8 or fadE19) and (echA1 or echA2 or echA3 or echA4 or echA5 or echA6 or echA7 or echA8 or echA9 or echA11 or echA10 or echA12 or echA13 or echA14 or echA15 or echA16 or echA17 or echA18 or Rv3374 or echA19 or echA21) and (fadB2 or fadB or fadB3 or fadB5 or fadB4) and (fadA2 or Rv0859 or fadA3 or fadA4 or fadA6)

47. FADE6
   CoA + FAD + H2O + NAD+ + Nonanoyl-CoA → Acetyl-CoA + FADH2 + heptanoyl-CoA + H+ + NADH  (cytoplasm)
   Genes: (fadE1 or fadE2 or Rv0215c or fadE4 or fadE5 or fadE6 or fadE7 or fadE9 or fadE10 or fadE12 or fadE13 or fadE15 or fadE16 or fadE18 or fadE17 or fadE20 or fadE21 or fadE22 or fadE24 or fadE23 or fadE25 or fadE31 or fadE32 or fadE33 or fadE34 or fadE36 or fadE35 or fadE8 or fadE19) and (echA1 or echA2 or echA3 or echA4 or echA5 or echA6 or echA7 or echA8 or echA9 or echA11 or echA10 or echA12 or echA13 or echA14 or echA15 or echA16 or echA17 or echA18 or Rv3374 or echA19 or echA21) and (fadB2 or fadB or fadB3 or fadB5 or fadB4) and (fadA2 or Rv0859 or fadA3 or fadA4 or fadA6)

48. FADE7
   CoA + FAD + H2O + heptanoyl-CoA + NAD+ → Acetyl-CoA + FADH2 + H+ + NADH + Pentanoyl-CoA  (cytoplasm)
   Genes: (fadE1 or fadE2 or Rv0215c or fadE4 or fadE5 or fadE6 or fadE7 or fadE9 or fadE10 or fadE12 or fadE13 or fadE15 or fadE16 or fadE18 or fadE17 or fadE20 or fadE21 or fadE22 or fadE24 or fadE23 or fadE25 or fadE31 or fadE32 or fadE33 or fadE34 or fadE36 or fadE35 or fadE8 or fadE19) and (echA1 or echA2 or echA3 or echA4 or echA5 or echA6 or echA7 or echA8 or echA9 or echA11 or echA10 or echA12 or echA13 or echA14 or echA15 or echA16 or echA17 or echA18 or Rv3374 or echA19 or echA21) and (fadB2 or fadB or fadB3 or fadB5 or fadB4) and (fadA2 or Rv0859 or fadA3 or fadA4 or fadA6)

49. FADE8
   CoA + FAD + H2O + NAD+ + Pentanoyl-CoA → Acetyl-CoA + FADH2 + H+ + NADH + Propanoyl-CoA  (cytoplasm)
   Genes: (fadE1 or fadE2 or Rv0215c or fadE4 or fadE5 or fadE6 or fadE7 or fadE9 or fadE10 or fadE12 or fadE13 or fadE15 or fadE16 or fadE18 or fadE17 or fadE20 or fadE21 or fadE22 or fadE24 or fadE23 or fadE25 or fadE31 or fadE32 or fadE33 or fadE34 or fadE36 or fadE35 or fadE8 or fadE19) and (echA1 or echA2 or echA3 or echA4 or echA5 or echA6 or echA7 or echA8 or echA9 or echA11 or echA10 or echA12 or echA13 or echA14 or echA15 or echA16 or echA17 or echA18 or Rv3374 or echA19 or echA21) and (fadB2 or fadB or fadB3 or fadB5 or fadB4) and (fadA2 or Rv0859 or fadA3 or fadA4 or fadA6)

50. Phosphate acetyltransferase, EC 2.3.1.8
   CoA + Propanoyl phosphate ⇌ Orthophosphate + Propanoyl-CoA  (cytoplasm)
   Genes: pta

51. ACCD23_1, EC 6.4.1.3
   ADP + Orthophosphate + (S)-Methylmalonyl-CoA ⇌ ATP + CO2 + H2O + Propanoyl-CoA  (cytoplasm)
   Genes: (accA2 and accD2) or (accA3 and accD5 and accE5)

52. FADD342
   ATP + 2 H2O + pentadecanoyl-CoA → AMP + CoA + Pentadecanoic acid + Diphosphate  (cytoplasm)
   Genes: fadD34 or fadD10 or fadD7 or fadD5 or fadD4 or fadD2 or fadD30 or fadD8 or Rv0852 or fadD14 or fadD21 or fadD36 or fadD6 or fadD12 or fadD25 or fadD24 or Rv1549 or fadD11 or fadD1 or fadD31 or fadD15 or fadD35 or fadD9 or fadD26 or fadD28 or fadD22 or fadD29 or fadD13 or fadD17 or fadD18 or fadD19 or fadD3 or fadD32 or fadD23

53. FADD343
   ATP + CoA + Pentadecanoic acid → AMP + pentadecanoyl-CoA + Diphosphate  (cytoplasm)
   Genes: fadD34 or fadD10 or fadD7 or fadD5 or fadD4 or fadD2 or fadD30 or fadD8 or Rv0852 or fadD14 or fadD21 or fadD36 or fadD6 or fadD12 or fadD25 or fadD24 or Rv1549 or fadD11 or fadD1 or fadD31 or fadD15 or fadD35 or fadD9 or fadD26 or fadD28 or fadD22 or fadD29 or fadD13 or fadD17 or fadD18 or fadD19 or fadD3 or fadD32 or fadD23

54. FADD30
   ATP + 2 H2O + nonadecanoyl-COA → AMP + CoA + Nonadecanoic acid + Diphosphate  (cytoplasm)
   Genes: fadD34 or fadD10 or fadD7 or fadD5 or fadD4 or fadD2 or fadD30 or fadD8 or Rv0852 or fadD14 or fadD21 or fadD36 or fadD6 or fadD12 or fadD25 or fadD24 or Rv1549 or fadD11 or fadD1 or fadD31 or fadD15 or fadD35 or fadD9 or fadD26 or fadD28 or fadD22 or fadD29 or fadD13 or fadD17 or fadD18 or fadD19 or fadD3 or fadD32 or fadD23

55. FADD29
   ATP + CoA + Nonadecanoic acid → AMP + nonadecanoyl-COA + Diphosphate  (cytoplasm)
   Genes: fadD34 or fadD10 or fadD7 or fadD5 or fadD4 or fadD2 or fadD30 or fadD8 or Rv0852 or fadD14 or fadD21 or fadD36 or fadD6 or fadD12 or fadD25 or fadD24 or Rv1549 or fadD11 or fadD1 or fadD31 or fadD15 or fadD35 or fadD9 or fadD26 or fadD28 or fadD22 or fadD29 or fadD13 or fadD17 or fadD18 or fadD19 or fadD3 or fadD32 or fadD23

56. FAS2
   2 H+ + Malonyl-[acyl-carrier protein] + 2 NADPH + pentadecanoyl-ACP → Acyl-carrier protein + CO2 + H2O + heptadecanoyl-ACP + 2 NADP+  (cytoplasm)
   Genes: fas

57. FAS3
   heptadecanoyl-ACP + 2 H+ + Malonyl-[acyl-carrier protein] + 2 NADPH → Acyl-carrier protein + CO2 + H2O + 2 NADP+ + nonadecanoyl-ACP  (cytoplasm)
   Genes: fas

58. Acetyl-CoA synthase (propionate), EC 6.2.1.1
   ATP + CoA + Propanoate → AMP + Diphosphate + Propanoyl-CoA  (cytoplasm)
   Genes: acs

59. ACS1, EC 6.2.1.1
   Acetate + ATP + CoA → Acetyl-CoA + AMP + Diphosphate  (cytoplasm)
   Genes: acs

60. BKDA1, EC 1.2.4.4
   Lipoamide + (S)-3-Methyl-2-oxopentanoic acid → S-(2-Methylbutanoyl)-dihydrolipoamide + CO2  (cytoplasm)
   Genes: bkdA and bkdB

61. S-2-methylbutanoyl-CoA enzyme N6-dihydrolipoyllysine, EC 2.3.1.168
   S-(2-Methylbutanoyl)-dihydrolipoamide + CoA ⇌ 2-Methylbutanoyl-CoA + Dihydrolipoamide  (cytoplasm)
   Genes: bkdC

62. FADE231, EC 1.3.99.12
   2-Methylbutanoyl-CoA + FAD → 2-Methylbut-2-enoyl-CoA + FADH2  (cytoplasm)
   Genes: fadE23

63. BKDC2, EC 2.3.1.168
   S-(3-Methylbutanoyl)-dihydrolipoamide + CoA ⇌ 3-Methylbutanoyl-CoA + Dihydrolipoamide  (cytoplasm)
   Genes: bkdC

64. FADE232, EC 1.3.8.4
   3-Methylbutanoyl-CoA + FAD → 3-Methylcrotonyl-CoA + FADH2  (cytoplasm)
   Genes: fadE23

65. BKDC, EC 2.3.1.168
   CoA + S-(2-Methylpropanoyl)-dihydrolipoamide ⇌ Dihydrolipoamide + 2-Methylpropanoyl-CoA  (cytoplasm)
   Genes: bkdC

66. R02661, EC 1.3.8.1
   FAD + 2-Methylpropanoyl-CoA → FADH2 + 2-Methylprop-2-enoyl-CoA  (cytoplasm)
   Genes: fadE23

67. BKDA2, EC 1.2.4.4
   Lipoamide + 3-Methyl-2-oxobutanoic acid → CO2 + S-(2-Methylpropanoyl)-dihydrolipoamide  (cytoplasm)
   Genes: bkdA and bkdB

68. PGSA1, EC 2.7.8.11
   CDP-diacylglycerol + myo-Inositol → CMP + 1-Phosphatidyl-D-myo-inositol  (cytoplasm)
   Genes: pgsA1

69. LIPY, EC 3.1.1.3
   10 H2O + 10 Triacylglycerol → 10 1,2-Diacyl-sn-glycerol + Icosanoic acid + hexacosanoate + 2 Hexadecanoic acid + Nonadecanoic acid + 3 Stearate + Pentadecanoic acid + Tetracosanoic acid  (cytoplasm)
   Genes: lipY

70. DAGD
   10 1,2-Diacyl-sn-glycerol + 10 H2O → Icosanoic acid + hexacosanoate + 2 Hexadecanoic acid + 10 1-Acylglycerol + Nonadecanoic acid + 3 Stearate + Pentadecanoic acid + Tetracosanoic acid  (cytoplasm)

71. MAGD
   10 H2O + 10 1-Acylglycerol → Icosanoic acid + 10 Glycerol + hexacosanoate + 2 Hexadecanoic acid + Nonadecanoic acid + 3 Stearate + Pentadecanoic acid + Tetracosanoic acid  (cytoplasm)
   Genes: Rv0183 or Rv2854

72. DHA, EC 3.1.3.2
   Glycerone phosphate + H2O ⇌ Glycerone + Orthophosphate  (cytoplasm)
   Genes: sapM

73. PDHB, EC 1.2.4.4
   Lipoamide + 4-Methyl-2-oxopentanoate → S-(3-Methylbutanoyl)-dihydrolipoamide + CO2  (cytoplasm)
   Genes: bkdB and bkdA

74. FABD2
   CoA + trans-delta-2-enoyl-C16-acyl-ACP-FAS ⇌ cis-9-Hexadecenoyl-CoA + Acyl carrier protein fatty acid synthase complex  (cytoplasm)
   Genes: (fabD or fabD2) and acpM

75. FADD3417
   cis-9-Hexadecenoyl-CoA + ATP + 2 H2O → (9Z)-Hexadecenoic acid + AMP + CoA + Diphosphate  (cytoplasm)
   Genes: fadD34 or fadD10 or fadD7 or fadD5 or fadD4 or fadD2 or fadD30 or fadD8 or Rv0852 or fadD14 or fadD21 or fadD36 or fadD6 or fadD12 or fadD25 or fadD24 or Rv1549 or fadD11 or fadD1 or fadD31 or fadD15 or fadD35 or fadD9 or fadD26 or fadD28 or fadD22 or fadD29 or fadD13 or fadD17 or fadD18 or fadD19 or fadD3 or fadD32 or fadD23

76. FADD3418
   (9Z)-Hexadecenoic acid + ATP + CoA → cis-9-Hexadecenoyl-CoA + AMP + Diphosphate  (cytoplasm)
   Genes: fadD34 or fadD10 or fadD7 or fadD5 or fadD4 or fadD2 or fadD30 or fadD8 or Rv0852 or fadD14 or fadD21 or fadD36 or fadD6 or fadD12 or fadD25 or fadD24 or Rv1549 or fadD11 or fadD1 or fadD31 or fadD15 or fadD35 or fadD9 or fadD26 or fadD28 or fadD22 or fadD29 or fadD13 or fadD17 or fadD18 or fadD19 or fadD3 or fadD32 or fadD23

77. FABD4
   CoA + trans-delta-2-enoyl-C18-acyl-ACP-FAS ⇌ Oleoyl-CoA + Acyl carrier protein fatty acid synthase complex  (cytoplasm)
   Genes: (fabD or fabD2) and acpM

78. FADD3413
   Oleoyl-CoA + ATP + 2 H2O → (9Z)-Octadecenoic acid + AMP + CoA + Diphosphate  (cytoplasm)
   Genes: fadD34 or fadD10 or fadD7 or fadD5 or fadD4 or fadD2 or fadD30 or fadD8 or Rv0852 or fadD14 or fadD21 or fadD36 or fadD6 or fadD12 or fadD25 or fadD24 or Rv1549 or fadD11 or fadD1 or fadD31 or fadD15 or fadD35 or fadD9 or fadD26 or fadD28 or fadD22 or fadD29 or fadD13 or fadD17 or fadD18 or fadD19 or fadD3 or fadD32 or fadD23

79. FADD3414
   (9Z)-Octadecenoic acid + ATP + CoA → Oleoyl-CoA + AMP + Diphosphate  (cytoplasm)
   Genes: fadD34 or fadD10 or fadD7 or fadD5 or fadD4 or fadD2 or fadD30 or fadD8 or Rv0852 or fadD14 or fadD21 or fadD36 or fadD6 or fadD12 or fadD25 or fadD24 or Rv1549 or fadD11 or fadD1 or fadD31 or fadD15 or fadD35 or fadD9 or fadD26 or fadD28 or fadD22 or fadD29 or fadD13 or fadD17 or fadD18 or fadD19 or fadD3 or fadD32 or fadD23

80. MUTA, EC 5.4.99.2
   B12 Coenzyme + (R)-Methylmalonyl-CoA ⇌ Succinyl-CoA  (cytoplasm)
   Genes: mutA and mutB

81. PLSB21, EC 2.3.1.15
   sn-Glycerol 3-phosphate + Hexadecanoyl-[acp] → Acyl-carrier protein + 1-Palmitoylglycerol 3-phosphate  (cytoplasm)
   Genes: plsB2

82. FADD341
   ATP + CoA + Decanoic acid → AMP + Decanoyl-CoA + Diphosphate  (cytoplasm)
   Genes: fadD34 or fadD10 or fadD7 or fadD5 or fadD4 or fadD2 or fadD30 or fadD8 or Rv0852 or fadD14 or fadD21 or fadD36 or fadD6 or fadD12 or fadD25 or fadD24 or Rv1549 or fadD11 or fadD1 or fadD31 or fadD15 or fadD35 or fadD9 or fadD26 or fadD28 or fadD22 or fadD29 or fadD13 or fadD17 or fadD18 or fadD19 or fadD3 or fadD32 or fadD23

83. FADD4
   ATP + Decanoyl-CoA + 2 H2O → AMP + CoA + Decanoic acid + Diphosphate  (cytoplasm)
   Genes: fadD34 or fadD10 or fadD7 or fadD5 or fadD4 or fadD2 or fadD30 or fadD8 or Rv0852 or fadD14 or fadD21 or fadD36 or fadD6 or fadD12 or fadD25 or fadD24 or Rv1549 or fadD11 or fadD1 or fadD31 or fadD15 or fadD35 or fadD9 or fadD26 or fadD28 or fadD22 or fadD29 or fadD13 or fadD17 or fadD18 or fadD19 or fadD3 or fadD32 or fadD23

84. FADD349
   ATP + 2 H2O + Hexanoyl-CoA → AMP + CoA + Hexanoic acid + Diphosphate  (cytoplasm)
   Genes: fadD34 or fadD10 or fadD7 or fadD5 or fadD4 or fadD2 or fadD30 or fadD8 or Rv0852 or fadD14 or fadD21 or fadD36 or fadD6 or fadD12 or fadD25 or fadD24 or Rv1549 or fadD11 or fadD1 or fadD31 or fadD15 or fadD35 or fadD9 or fadD26 or fadD28 or fadD22 or fadD29 or fadD13 or fadD17 or fadD18 or fadD19 or fadD3 or fadD32 or fadD23

85. FADD3420
   ATP + CoA + Hexanoic acid → AMP + Hexanoyl-CoA + Diphosphate  (cytoplasm)
   Genes: fadD34 or fadD10 or fadD7 or fadD5 or fadD4 or fadD2 or fadD30 or fadD8 or Rv0852 or fadD14 or fadD21 or fadD36 or fadD6 or fadD12 or fadD25 or fadD24 or Rv1549 or fadD11 or fadD1 or fadD31 or fadD15 or fadD35 or fadD9 or fadD26 or fadD28 or fadD22 or fadD29 or fadD13 or fadD17 or fadD18 or fadD19 or fadD3 or fadD32 or fadD23

86. FADD6
   ATP + Lauroyl-CoA + 2 H2O → AMP + CoA + Dodecanoic acid + Diphosphate  (cytoplasm)
   Genes: fadD34 or fadD10 or fadD7 or fadD5 or fadD4 or fadD2 or fadD30 or fadD8 or Rv0852 or fadD14 or fadD21 or fadD36 or fadD6 or fadD12 or fadD25 or fadD24 or Rv1549 or fadD11 or fadD1 or fadD31 or fadD15 or fadD35 or fadD9 or fadD26 or fadD28 or fadD22 or fadD29 or fadD13 or fadD17 or fadD18 or fadD19 or fadD3 or fadD32 or fadD23

87. FADD5
   ATP + CoA + Dodecanoic acid → AMP + Lauroyl-CoA + Diphosphate  (cytoplasm)
   Genes: fadD34 or fadD10 or fadD7 or fadD5 or fadD4 or fadD2 or fadD30 or fadD8 or Rv0852 or fadD14 or fadD21 or fadD36 or fadD6 or fadD12 or fadD25 or fadD24 or Rv1549 or fadD11 or fadD1 or fadD31 or fadD15 or fadD35 or fadD9 or fadD26 or fadD28 or fadD22 or fadD29 or fadD13 or fadD17 or fadD18 or fadD19 or fadD3 or fadD32 or fadD23

88. FADD7
   ATP + CoA + Tetradecanoic acid → AMP + Diphosphate + Tetradecanoyl-CoA  (cytoplasm)
   Genes: fadD34 or fadD10 or fadD7 or fadD5 or fadD4 or fadD2 or fadD30 or fadD8 or Rv0852 or fadD14 or fadD21 or fadD36 or fadD6 or fadD12 or fadD25 or fadD24 or Rv1549 or fadD11 or fadD1 or fadD31 or fadD15 or fadD35 or fadD9 or fadD26 or fadD28 or fadD22 or fadD29 or fadD13 or fadD17 or fadD18 or fadD19 or fadD3 or fadD32 or fadD23

89. FADD8
   ATP + 2 H2O + Tetradecanoyl-CoA → AMP + CoA + Diphosphate + Tetradecanoic acid  (cytoplasm)
   Genes: fadD34 or fadD10 or fadD7 or fadD5 or fadD4 or fadD2 or fadD30 or fadD8 or Rv0852 or fadD14 or fadD21 or fadD36 or fadD6 or fadD12 or fadD25 or fadD24 or Rv1549 or fadD11 or fadD1 or fadD31 or fadD15 or fadD35 or fadD9 or fadD26 or fadD28 or fadD22 or fadD29 or fadD13 or fadD17 or fadD18 or fadD19 or fadD3 or fadD32 or fadD23

Subsystem: Lipid metabolism